Biosynthesis of 12-, 14- and 16-membered macrolides in Streptomyces albus J1074
Subsystem of KEGG-3 (Salb-GEM), a genome-scale metabolic model of Streptomyces albus J1074. It holds 34 reactions and 18 genes.

1. propanoyl-CoA:(2S)-methylmalonyl-CoA malonyltransferase (cyclizing);, EC 2.3.1.94
   6 NADPH + 6 H+ + Propanoyl-CoA + 6 (S)-Methylmalonyl-CoA <-> H2O + 6 NADP+ + 7 CoA + 6 CO2 + 6-Deoxyerythronolide B  (system)
   Genes: WP_015508323.1 or WP_015508325.1 or WP_015508322.1 or WP_015508324.1 or WP_050777426.1 or WP_015508328.1 or WP_015506675.1 or WP_015508348.1 or WP_015508346.1 or WP_003952144.1
   Note: Included by getKEGGModelFromOrganism (using HMMs)

2. 6-deoxyerythronolide-B,NADPH:oxygen oxidoreductase, EC 1.14.15.35
   Oxygen + 2 H+ + 2 Reduced ferredoxin + 6-Deoxyerythronolide B <-> H2O + 2 Oxidized ferredoxin + Erythronolide B  (system)
   Genes: WP_008413051.1 or WP_003950346.1
   Note: Included by getKEGGModelFromOrganism (using HMMs)

3. dTDP-L-mycarose:erythronolide-B 3-O-alpha-mycarosyltransferase, EC 2.4.1.328
   Erythronolide B + dTDP-L-mycarose <-> dTDP + 3-O-alpha-Mycarosylerythronolide B  (system)
   Genes: WP_003951747.1
   Note: Included by getKEGGModelFromOrganism (using HMMs)

4. dTDP-D-desosamine:3-O-mycarosylerythronolide-B 5-O-beta-D-desosaminyltransferase, EC 2.4.1.278
   3-O-alpha-Mycarosylerythronolide B + dTDP-D-desosamine <-> dTDP + Erythromycin D  (system)
   Genes: WP_003951747.1
   Note: Included by getKEGGModelFromOrganism (using HMMs)

5. rxn04349, EC 2.4.1.-
   dTDP-L-oleandrose + Avermectin B1a aglycone <-> dTDP + Avermectin B1a monosaccharide  (system)
   Genes: WP_003947979.1
   Note: Included by getKEGGModelFromOrganism (using HMMs)

6. rxn04350, EC 2.4.1.-
   dTDP-L-oleandrose + Avermectin B1a monosaccharide <-> dTDP + Avermectin B1a  (system)
   Genes: WP_003947979.1
   Note: Included by getKEGGModelFromOrganism (using HMMs)

7. rxn04351, EC 2.4.1.-
   dTDP-L-oleandrose + Avermectin A1a aglycone <-> dTDP + Avermectin A1a monosaccharide  (system)
   Genes: WP_003947979.1
   Note: Included by getKEGGModelFromOrganism (using HMMs)

8. rxn04352, EC 2.4.1.-
   dTDP-L-oleandrose + Avermectin A1a monosaccharide <-> dTDP + Avermectin A1a  (system)
   Genes: WP_003947979.1
   Note: Included by getKEGGModelFromOrganism (using HMMs)

9. rxn04357, EC 2.4.1.-
   dTDP-L-oleandrose + Avermectin B1b aglycone <-> dTDP + Avermectin B1b monosaccharide  (system)
   Genes: WP_003947979.1
   Note: Included by getKEGGModelFromOrganism (using HMMs)

10. rxn04358, EC 2.4.1.-
   dTDP-L-oleandrose + Avermectin B1b monosaccharide <-> dTDP + Avermectin B1b  (system)
   Genes: WP_003947979.1
   Note: Included by getKEGGModelFromOrganism (using HMMs)

11. rxn04359, EC 2.4.1.-
   dTDP-L-oleandrose + Avermectin A1b aglycone <-> dTDP + Avermectin A1b monosaccharide  (system)
   Genes: WP_003947979.1
   Note: Included by getKEGGModelFromOrganism (using HMMs)

12. rxn04360, EC 2.4.1.-
   dTDP-L-oleandrose + Avermectin A1b monosaccharide <-> dTDP + Avermectin A1b  (system)
   Genes: WP_003947979.1
   Note: Included by getKEGGModelFromOrganism (using HMMs)

13. erythromycin-D,NADPH:oxygen oxidoreductase (12-hydroxylating), EC 1.14.13.154
   NADPH + Oxygen + H+ + Erythromycin D <-> H2O + NADP+ + Erythromycin C  (system)
   Genes: WP_008413051.1 or WP_003950346.1
   Note: Included by getKEGGModelFromOrganism (using HMMs)

14. erythromycin-B,NADPH:oxygen oxidoreductase (12-hydroxylating), EC 1.14.13.154
   NADPH + Oxygen + H+ + Erythromycin B <-> H2O + NADP+ + Erythromycin  (system)
   Genes: WP_008413051.1 or WP_003950346.1
   Note: Included by getKEGGModelFromOrganism (using HMMs)

15. R06480
   9 NADPH + 9 H+ + 7 Malonyl-CoA + 2-Methylbutanoyl-CoA + 5 Methylmalonyl-CoA -> 5 H2O + 9 NADP+ + 13 CoA + 12 CO2 + 6,8a-Seco-6,8a-deoxy-5-oxoavermectin ''2a'' aglycone  (system)
   Genes: WP_015508323.1 or WP_015508325.1 or WP_015508322.1 or WP_015508324.1 or WP_050777426.1 or WP_015508328.1 or WP_015506675.1 or WP_015508348.1 or WP_015508346.1 or WP_003952144.1
   Note: Included by getKEGGModelFromOrganism (using HMMs)

16. rxn04326, EC 1.14.-.-
   NADPH + Oxygen + 6,8a-Seco-6,8a-deoxy-5-oxoavermectin ''2a'' aglycone -> H2O + NADP+ + 5-Oxoavermectin ''2a'' aglycone  (system)
   Genes: WP_003947188.1 or WP_003950763.1
   Note: Included by getKEGGModelFromOrganism (using HMMs)

17. rxn04333
   NADPH + H+ + 5-Oxoavermectin ''2a'' aglycone -> NADP+ + Avermectin B2a aglycone  (system)
   Genes: WP_015506850.1 or WP_003946506.1
   Note: Included by getKEGGModelFromOrganism (using HMMs)

18. rxn04345, EC 2.4.1.-
   dTDP-L-oleandrose + Avermectin B2a aglycone -> dTDP + Avermectin B2a monosaccharide  (system)
   Genes: WP_003947979.1
   Note: Included by getKEGGModelFromOrganism (using HMMs)

19. rxn04346, EC 2.4.1.-
   dTDP-L-oleandrose + Avermectin B2a monosaccharide -> dTDP + Avermectin B2a  (system)
   Genes: WP_003947979.1
   Note: Included by getKEGGModelFromOrganism (using HMMs)

20. R06481
   9 NADPH + 9 H+ + 7 Malonyl-CoA + 2-Methylbutanoyl-CoA + 5 Methylmalonyl-CoA <-> 6 H2O + 9 NADP+ + 13 CoA + 12 CO2 + 6,8a-Seco-6,8a-deoxy-5-oxoavermectin ''1a'' aglycone  (system)
   Genes: WP_015508323.1 or WP_015508325.1 or WP_015508322.1 or WP_015508324.1 or WP_050777426.1 or WP_015508328.1 or WP_015506675.1 or WP_015508348.1 or WP_015508346.1 or WP_003952144.1
   Note: Included by getKEGGModelFromOrganism (using HMMs)

21. rxn04328, EC 1.14.-.-
   NADPH + Oxygen + 6,8a-Seco-6,8a-deoxy-5-oxoavermectin ''1a'' aglycone <-> H2O + NADP+ + 5-Oxoavermectin ''1a'' aglycone  (system)
   Genes: WP_003947188.1 or WP_003950763.1
   Note: Included by getKEGGModelFromOrganism (using HMMs)

22. rxn04334
   NADPH + H+ + 5-Oxoavermectin ''1a'' aglycone <-> NADP+ + Avermectin B1a aglycone  (system)
   Genes: WP_015506850.1 or WP_003946506.1
   Note: Included by getKEGGModelFromOrganism (using HMMs)

23. R06482
   9 NADPH + 9 H+ + 7 Malonyl-CoA + 2-Methylpropanoyl-CoA + 5 Methylmalonyl-CoA -> 5 H2O + 9 NADP+ + 13 CoA + 12 CO2 + 6,8a-Seco-6,8a-deoxy-5-oxoavermectin ''2b'' aglycone  (system)
   Genes: WP_015508323.1 or WP_015508325.1 or WP_015508322.1 or WP_015508324.1 or WP_050777426.1 or WP_015508328.1 or WP_015506675.1 or WP_015508348.1 or WP_015508346.1 or WP_003952144.1
   Note: Included by getKEGGModelFromOrganism (using HMMs)

24. rxn04329, EC 1.14.-.-
   NADPH + Oxygen + 6,8a-Seco-6,8a-deoxy-5-oxoavermectin ''2b'' aglycone -> H2O + NADP+ + 5-Oxoavermectin ''2b'' aglycone  (system)
   Genes: WP_003947188.1 or WP_003950763.1
   Note: Included by getKEGGModelFromOrganism (using HMMs)

25. rxn04335
   NADPH + H+ + 5-Oxoavermectin ''2b'' aglycone -> NADP+ + Avermectin B2b aglycone  (system)
   Genes: WP_015506850.1 or WP_003946506.1
   Note: Included by getKEGGModelFromOrganism (using HMMs)

26. rxn04353, EC 2.4.1.-
   dTDP-L-oleandrose + Avermectin B2b aglycone -> dTDP + Avermectin B2b monosaccharide  (system)
   Genes: WP_003947979.1
   Note: Included by getKEGGModelFromOrganism (using HMMs)

27. rxn04354, EC 2.4.1.-
   dTDP-L-oleandrose + Avermectin B2b monosaccharide -> dTDP + Avermectin B2b  (system)
   Genes: WP_003947979.1
   Note: Included by getKEGGModelFromOrganism (using HMMs)

28. R06483
   9 NADPH + 9 H+ + 7 Malonyl-CoA + 2-Methylpropanoyl-CoA + 5 Methylmalonyl-CoA <-> 6 H2O + 9 NADP+ + 13 CoA + 12 CO2 + 6,8a-Seco-6,8a-deoxy-5-oxoavermectin ''1b'' aglycone  (system)
   Genes: WP_015508323.1 or WP_015508325.1 or WP_015508322.1 or WP_015508324.1 or WP_050777426.1 or WP_015508328.1 or WP_015506675.1 or WP_015508348.1 or WP_015508346.1 or WP_003952144.1
   Note: Included by getKEGGModelFromOrganism (using HMMs)

29. rxn04331, EC 1.14.-.-
   NADPH + Oxygen + 6,8a-Seco-6,8a-deoxy-5-oxoavermectin ''1b'' aglycone <-> H2O + NADP+ + 5-Oxoavermectin ''1b'' aglycone  (system)
   Genes: WP_003947188.1 or WP_003950763.1
   Note: Included by getKEGGModelFromOrganism (using HMMs)

30. rxn04336
   NADPH + H+ + 5-Oxoavermectin ''1b'' aglycone <-> NADP+ + Avermectin B1b aglycone  (system)
   Genes: WP_015506850.1 or WP_003946506.1
   Note: Included by getKEGGModelFromOrganism (using HMMs)

31. rxn04347, EC 2.4.1.-
   dTDP-L-oleandrose + Avermectin A2a aglycone -> dTDP + Avermectin A2a monosaccharide  (system)
   Genes: WP_003947979.1
   Note: Included by getKEGGModelFromOrganism (using HMMs)

32. rxn04348, EC 2.4.1.-
   dTDP-L-oleandrose + Avermectin A2a monosaccharide -> dTDP + Avermectin A2a  (system)
   Genes: WP_003947979.1
   Note: Included by getKEGGModelFromOrganism (using HMMs)

33. rxn04355, EC 2.4.1.-
   dTDP-L-oleandrose + Avermectin A2b aglycone -> dTDP + Avermectin A2b monosaccharide  (system)
   Genes: WP_003947979.1
   Note: Included by getKEGGModelFromOrganism (using HMMs)

34. rxn04356, EC 2.4.1.-
   dTDP-L-oleandrose + Avermectin A2b monosaccharide -> dTDP + Avermectin A2b  (system)
   Genes: WP_003947979.1
   Note: Included by getKEGGModelFromOrganism (using HMMs)

Genes: WP_015508323.1, WP_015508325.1, WP_015508322.1, WP_015508324.1, WP_050777426.1, WP_015508328.1, WP_015506675.1, WP_015508348.1, WP_015508346.1, WP_003952144.1, WP_008413051.1, WP_003950346.1, WP_003951747.1, WP_003947188.1, WP_003950763.1, WP_015506850.1, WP_003946506.1, WP_003947979.1